Metabolic pathways - Xiphophorus couchianus (Monterrey platyfish) (part 2 of 14)
KEGG pathway xco01100
Organism: Xiphophorus couchianus (Monterrey platyfish) (Eukaryotes > Animals > Fishes > other Teleostei)
Derived from the reference map by orthology, which does not show that the pathway is active here.

N-glycan precursor biosynthesis (module M00055, complete in this genome):
7) (GlcNAc)2 (Man)4 (PP-Dol)1 <=> (GlcNAc)2 (Man)5 (PP-Dol)1. G10526 + GDP-D-mannose <=> G00006 + GDP (R06128, EC 2.4.1.131). Catalysed by alpha-1,2-mannosyltransferase: alg11, 114148162.
8) (GlcNAc)2 (Man)5 (PP-Dol)1 <=> (GlcNAc)2 (Man)6 (PP-Dol)1. Dolichyl phosphate D-mannose + G00006 <=> Dolichyl phosphate + G10595 (R06258, EC 2.4.1.258). Catalysed by alpha-1,3-mannosyltransferase: alg3 (114147052).
9) (GlcNAc)2 (Man)6 (PP-Dol)1 <=> (GlcNAc)2 (Man)7 (PP-Dol)1. Dolichyl phosphate D-mannose + G10595 <=> Dolichyl phosphate + G10596 (R06259, EC 2.4.1.259). Catalysed by alpha-1,2-mannosyltransferase: alg9 (114153569).
10) (GlcNAc)2 (Man)7 (PP-Dol)1 <=> (GlcNAc)2 (Man)8 (PP-Dol)1. Dolichyl phosphate D-mannose + G10596 <=> Dolichyl phosphate + G10597 (R06260, EC 2.4.1.260). Catalysed by alpha-1,6-mannosyltransferase: alg12 (114160906).
11) (GlcNAc)2 (Man)8 (PP-Dol)1 <=> (GlcNAc)2 (Man)9 (PP-Dol)1. Dolichyl phosphate D-mannose + G10597 <=> Dolichyl phosphate + G00007 (R06261, EC 2.4.1.261). Catalysed by alpha-1,2-mannosyltransferase: alg9.
12) From the substrate of step 1: Dolichyl phosphate <=> Dolichyl beta-D-glucosyl phosphate. UDP-glucose + Dolichyl phosphate <=> UDP + Dolichyl beta-D-glucosyl phosphate (R01005, EC 2.4.1.117). Catalysed by dolichyl-phosphate beta-glucosyltransferase: alg5 (114152974).
13) Dolichyl beta-D-glucosyl phosphate + (GlcNAc)2 (Man)9 (PP-Dol)1 <=> (Glc)1 (GlcNAc)2 (Man)9 (PP-Dol)1. Dolichyl D-glucosyl phosphate + G00007 <=> Dolichyl phosphate + G10598 (R06262, EC 2.4.1.267). Catalysed by alpha-1,3-glucosyltransferase: alg6 (114151482).
14) (Glc)1 (GlcNAc)2 (Man)9 (PP-Dol)1 <=> (Glc)2 (GlcNAc)2 (Man)9 (PP-Dol)1. Dolichyl D-glucosyl phosphate + G10598 <=> Dolichyl phosphate + G10599 (R06263, EC 2.4.1.265). Catalysed by alpha-1,3-glucosyltransferase: alg8 (114153617).
15) (Glc)2 (GlcNAc)2 (Man)9 (PP-Dol)1 <=> (Glc)3 (GlcNAc)2 (Man)9 (PP-Dol)1. Dolichyl D-glucosyl phosphate + G10599 <=> Dolichyl phosphate + G00008 (R06264, EC 2.4.1.256). Catalysed by alpha-1,2-glucosyltransferase: alg10 (114147003).

Citrate cycle (TCA cycle, Krebs cycle) (module M00009, complete in this genome):
1) Acetyl-CoA + Oxaloacetate <=> Citrate. Citrate + CoA <=> Acetyl-CoA + H2O + Oxaloacetate (R00351, EC 2.3.3.1). Catalysed by citrate synthase: cs (114140486).
2) Citrate <=> Isocitrate. Citrate <=> cis-Aconitate + H2O (R01325, EC 4.2.1.3). Catalysed by aconitate hydratase: aco2 (114151865), aco1 (114157065), 114159653. Then: Isocitrate <=> cis-Aconitate + H2O (R01900, EC 4.2.1.3). Catalysed by aconitate hydratase: aco2, aco1, 114159653. Alternatively: Citrate <=> Isocitrate (R01324, EC 4.2.1.3). Catalysed by aconitate hydratase: aco2, aco1, 114159653.
3) Isocitrate <=> 2-Oxoglutarate. Isocitrate + NADP+ <=> Oxalosuccinate + NADPH + H+ (R01899, EC 1.1.1.42). Catalysed by isocitrate dehydrogenase: 114142982, idh1 (114148274), idh2 (114154481). Then: Oxalosuccinate <=> 2-Oxoglutarate + CO2 (R00268, EC 1.1.1.42). Catalysed by isocitrate dehydrogenase: 114142982, idh1, idh2. Alternatively: Isocitrate + NADP+ <=> 2-Oxoglutarate + CO2 + NADPH + H+ (R00267, EC 1.1.1.42). Catalysed by isocitrate dehydrogenase: 114142982, idh1, idh2. Alternatively: Isocitrate + NAD+ <=> 2-Oxoglutarate + CO2 + NADH + H+ (R00709, EC 1.1.1.41). Catalysed by isocitrate dehydrogenase (NAD+): idh3b (114135918), idh3a (114143566), idh3g (114146323).
4) 2-Oxoglutarate + Enzyme N6-(lipoyl)lysine => [Dihydrolipoyllysine-residue succinyltransferase] S-succinyldihydrolipoyllysine. 2-Oxoglutarate + Thiamin diphosphate <=> 3-Carboxy-1-hydroxypropyl-ThPP + CO2 (R00621, EC 1.2.4.2). Catalysed by 2-oxoglutarate dehydrogenase E1 component: ogdha (114144797), ogdhb (114149875). Then: 3-Carboxy-1-hydroxypropyl-ThPP + Enzyme N6-(lipoyl)lysine <=> [Dihydrolipoyllysine-residue succinyltransferase] S-succinyldihydrolipoyllysine + Thiamin diphosphate (R03316, EC 1.2.4.2). Catalysed by 2-oxoglutarate dehydrogenase E1 component: ogdha, ogdhb. Alternatively: 2-Oxoglutarate + Enzyme N6-(lipoyl)lysine <=> [Dihydrolipoyllysine-residue succinyltransferase] S-succinyldihydrolipoyllysine + CO2 (R01700, EC 1.2.4.2). Catalysed by 2-oxoglutarate dehydrogenase E1 component: ogdha, ogdhb.
5) [Dihydrolipoyllysine-residue succinyltransferase] S-succinyldihydrolipoyllysine => Succinyl-CoA + Enzyme N6-(dihydrolipoyl)lysine. Succinyl-CoA + Enzyme N6-(dihydrolipoyl)lysine <=> CoA + [Dihydrolipoyllysine-residue succinyltransferase] S-succinyldihydrolipoyllysine (R02570, EC 2.3.1.61). Catalysed by 2-oxoglutarate dehydrogenase E2 component (dihydrolipoamide succinyltransferase): dlst (114134186), 114158173.
6) Enzyme N6-(dihydrolipoyl)lysine <=> Enzyme N6-(lipoyl)lysine. Enzyme N6-(dihydrolipoyl)lysine + NAD+ <=> Enzyme N6-(lipoyl)lysine + NADH + H+ (R07618, EC 1.8.1.4). Catalysed by dihydrolipoyl dehydrogenase: dld (114143110).
7) Succinyl-CoA <=> Succinate. GTP + Succinate + CoA <=> GDP + Orthophosphate + Succinyl-CoA (R00432, EC 6.2.1.4). Catalysed by succinyl-CoA synthetase alpha subunit: suclg1 (114144943); succinyl-CoA synthetase beta subunit: suclg2 (114135436), sucla2 (114148247). Alternatively: ITP + Succinate + CoA <=> IDP + Orthophosphate + Succinyl-CoA (R00727, EC 6.2.1.4). Catalysed by succinyl-CoA synthetase alpha subunit: suclg1; succinyl-CoA synthetase beta subunit: suclg2, sucla2.
8) Succinate <=> Fumarate. Quinone + Succinate <=> Hydroquinone + Fumarate (R02164, EC 1.3.5.1). Catalysed by succinate dehydrogenase (ubiquinone) flavoprotein subunit: sdha (114141583); succinate dehydrogenase (ubiquinone) iron-sulfur subunit: sdhb (114135823), 114148928; succinate dehydrogenase (ubiquinone) cytochrome b560 subunit: sdhc (114145817); succinate dehydrogenase (ubiquinone) membrane anchor subunit: sdhda (114149668).
9) Fumarate <=> (S)-Malate. (S)-Malate <=> Fumarate + H2O (R01082, EC 4.2.1.2). Catalysed by fumarate hydratase, class II: fh (114151062).
10) (S)-Malate <=> Oxaloacetate. (S)-Malate + NAD+ <=> Oxaloacetate + NADH + H+ (R00342, EC 1.1.1.37). Catalysed by malate dehydrogenase: mdh1ab (114138454), 114144268; malate dehydrogenase: mdh2 (114141831).

Pentose phosphate pathway (Pentose phosphate cycle) (module M00004, complete in this genome):
1) beta-D-Glucose 6-phosphate <=> D-Glucono-1,5-lactone 6-phosphate. beta-D-Glucose 6-phosphate + NADP+ <=> D-Glucono-1,5-lactone 6-phosphate + NADPH + H+ (R02736, EC 1.1.1.363, 1.1.1.49). Catalysed by glucose-6-phosphate 1-dehydrogenase: g6pd (114144227), 114160918; hexose-6-phosphate dehydrogenase: h6pd (114136110). Alternatively: beta-D-Glucose 6-phosphate + NAD+ <=> D-Glucono-1,5-lactone 6-phosphate + NADH + H+ (R10907, EC 1.1.1.363). Catalysed by glucose-6-phosphate 1-dehydrogenase: g6pd, 114160918.
2) D-Glucono-1,5-lactone 6-phosphate <=> 6-Phospho-D-gluconate. D-Glucono-1,5-lactone 6-phosphate + H2O <=> 6-Phospho-D-gluconate (R02035, EC 3.1.1.31). Catalysed by 6-phosphogluconolactonase: pgls (114160546); hexose-6-phosphate dehydrogenase: h6pd.
3) 6-Phospho-D-gluconate <=> D-Ribulose 5-phosphate. 6-Phospho-D-gluconate + NADP+ <=> D-Ribulose 5-phosphate + CO2 + NADPH + H+ (R01528, EC 1.1.1.44). Catalysed by 6-phosphogluconate dehydrogenase: pgd (114143207). Alternatively: 6-Phospho-D-gluconate + NAD+ <=> D-Ribulose 5-phosphate + CO2 + NADH + H+ (R10221, EC 1.1.1.343). Catalysed by 6-phosphogluconate dehydrogenase: pgd.
4) D-Ribulose 5-phosphate <=> D-Xylulose 5-phosphate (R01529, EC 5.1.3.1). Catalysed by ribulose-phosphate 3-epimerase: rpe (114148593).
5) From the product of step 3: D-Ribulose 5-phosphate <=> D-Ribose 5-phosphate. D-Ribose 5-phosphate <=> D-Ribulose 5-phosphate (R01056, EC 5.3.1.6). Catalysed by ribose 5-phosphate isomerase A: rpia (114134799).
6) D-Ribose 5-phosphate + D-Xylulose 5-phosphate <=> Sedoheptulose 7-phosphate + D-Glyceraldehyde 3-phosphate. Sedoheptulose 7-phosphate + D-Glyceraldehyde 3-phosphate <=> D-Ribose 5-phosphate + D-Xylulose 5-phosphate (R01641, EC 2.2.1.1). Catalysed by transketolase: 114135603, tkt (114148236), tktb (114149062).
7) Sedoheptulose 7-phosphate + D-Glyceraldehyde 3-phosphate <=> D-Erythrose 4-phosphate + D-Fructose 6-phosphate (R08575, EC 2.2.1.2). Catalysed by transaldolase: taldo1 (114143078).
8) D-Erythrose 4-phosphate + D-Xylulose 5-phosphate <=> D-Fructose 6-phosphate + D-Glyceraldehyde 3-phosphate. D-Fructose 6-phosphate + D-Glyceraldehyde 3-phosphate <=> D-Erythrose 4-phosphate + D-Xylulose 5-phosphate (R01067, EC 2.2.1.1). Catalysed by transketolase: 114135603, tkt, tktb.
9) D-Fructose 6-phosphate <=> alpha-D-Glucose 6-phosphate. alpha-D-Glucose 6-phosphate <=> D-Fructose 6-phosphate (R13199, EC 5.3.1.9). Catalysed by glucose-6-phosphate isomerase: gpia (114133476), gpib (114143571).
10) alpha-D-Glucose 6-phosphate <=> beta-D-Glucose 6-phosphate (R02739, EC 5.3.1.9). Catalysed by glucose-6-phosphate isomerase: gpia, gpib.

Glycolysis (Embden-Meyerhof pathway), glucose => pyruvate (module M00001, complete in this genome):
1) alpha-D-Glucose <=> alpha-D-Glucose 6-phosphate. ATP + alpha-D-Glucose <=> ADP + alpha-D-Glucose 6-phosphate (R01786, EC 2.7.1.1, 2.7.1.2). Catalysed by hexokinase: 114143284, 114143802, 114144939, 114152600, hk2 (114154395); glucokinase: gck (114154034). Alternatively: alpha-D-Glucose + ADP <=> alpha-D-Glucose 6-phosphate + AMP (R09085, EC 2.7.1.147). Catalysed by ADP-dependent glucokinase: adpgk2 (114143454), adpgk (114153348).
2) alpha-D-Glucose 6-phosphate <=> D-Fructose 6-phosphate. Reaction R13199 (gpia, gpib), as in step 9 of module M00004.
3) D-Fructose 6-phosphate <=> D-Fructose 1,6-bisphosphate. ATP + D-Fructose 6-phosphate <=> ADP + D-Fructose 1,6-bisphosphate (R00756, EC 2.7.1.11). Catalysed by 6-phosphofructokinase 1: pfkmb (114135112), pfkpa (114136616), pfkma (114142886), 114147236, pfkla (114148566).
4) D-Fructose 1,6-bisphosphate <=> Glycerone phosphate + D-Glyceraldehyde 3-phosphate (R01068, EC 4.1.2.13). Catalysed by fructose-bisphosphate aldolase, class I: aldob (114138734), aldocb (114153328), aldoca (114161557), aldoab (114161974).
5) Glycerone phosphate <=> D-Glyceraldehyde 3-phosphate. D-Glyceraldehyde 3-phosphate <=> Glycerone phosphate (R01015, EC 5.3.1.1). Catalysed by triosephosphate isomerase (TIM): tpi1b (114141946), 114156006.
6) D-Glyceraldehyde 3-phosphate <=> 3-Phospho-D-glyceroyl phosphate. D-Glyceraldehyde 3-phosphate + Orthophosphate + NAD+ <=> 3-Phospho-D-glyceroyl phosphate + NADH + H+ (R01061, EC 1.2.1.12). Catalysed by glyceraldehyde 3-phosphate dehydrogenase (phosphorylating): gapdh (114141659), 114155951; glyceraldehyde-3-phosphate dehydrogenase (phosphorylating), spermatogenic: gapdhs (114141895).
7) 3-Phospho-D-glyceroyl phosphate <=> 3-Phospho-D-glycerate. ATP + 3-Phospho-D-glycerate <=> ADP + 3-Phospho-D-glyceroyl phosphate (R01512, EC 2.7.2.3). Catalysed by phosphoglycerate kinase: pgk1 (114153834).
8) 3-Phospho-D-glycerate <=> 2-Phospho-D-glycerate. 2-Phospho-D-glycerate <=> 3-Phospho-D-glycerate (R01518, EC 5.4.2.11). Catalysed by 2,3-bisphosphoglycerate-dependent phosphoglycerate mutase: 114138493, pgam1b (114144666), pgam2 (114150106); bisphosphoglycerate/phosphoglycerate mutase: bpgm (114133815).
9) 2-Phospho-D-glycerate <=> Phosphoenolpyruvate. 2-Phospho-D-glycerate <=> Phosphoenolpyruvate + H2O (R00658, EC 4.2.1.11). Catalysed by enolase 1/2/3: eno1b (114134952), eno3 (114140583), eno2 (114142007), eno1a (114144933), eno2 (114156004); enolase 4: eno4 (114138518).
10) Phosphoenolpyruvate <=> Pyruvate. ATP + Pyruvate <=> ADP + Phosphoenolpyruvate (R00200, EC 2.7.1.40). Catalysed by pyruvate kinase: pkmb (114136929), pklr (114142392), pkma (114142661).

O-glycan biosynthesis, mannose type (core M3) (module M00872, complete in this genome):
1) Dolichyl phosphate D-mannose + [Protein]-L-serine <=> (Man)1 (Ser/Thr)1. Dolichyl phosphate D-mannose + [Protein]-L-serine <=> Dolichyl phosphate + G13027 (R07620, EC 2.4.1.109). Catalysed by dolichyl-phosphate-mannose-protein mannosyltransferase: pomt2 (114134654), pomt1 (114154773).
2) (Man)1 (Ser/Thr)1 <=> (GlcNAc)1 (Man)1 (Ser/Thr)1. UDP-N-acetyl-D-glucosamine + G13027 <=> UDP + G13087 (R11407, EC 2.4.1.312). Catalysed by protein O-mannose beta-1,4-N-acetylglucosaminyltransferase: pomgnt2 (114144724).
3) (GlcNAc)1 (Man)1 (Ser/Thr)1 <=> O-mannose core M3. G13087 + UDP-N-acetyl-D-galactosamine <=> O-mannose core M3 + UDP (R12292, EC 2.4.1.313). Catalysed by beta-1,3-N-acetylgalactosaminyltransferase 2: b3galnt2 (114138582).
4) O-mannose core M3 <=> Phospho-core M3. O-mannose core M3 + ATP <=> Phospho-core M3 + ADP (R12293, EC 2.7.1.183). Catalysed by glycoprotein-mannosyl O6-kinase: pomk (114150255).
5) New starting compound: CTP + D-Ribitol 5-phosphate <=> CDP-ribitol. CTP + D-Ribitol 5-phosphate <=> Diphosphate + CDP-ribitol (R02921, EC 2.7.7.40). Catalysed by D-ribitol-5-phosphate cytidylyltransferase: crppa (114142187).
6) CDP-ribitol + Phospho-core M3 <=> (GalNAc)1 (GlcNAc)1 (Man)1 (Rib-ol)1 (P)2 (Ser/Thr)1. Phospho-core M3 + CDP-ribitol <=> G13093 + CMP (R12294, EC 2.7.8.-). Catalysed by fukutin: fktn (114136964).
7) (GalNAc)1 (GlcNAc)1 (Man)1 (Rib-ol)1 (P)2 (Ser/Thr)1 <=> (GalNAc)1 (GlcNAc)1 (Man)1 (Rib-ol)2 (P)3 (Ser/Thr)1. G13093 + CDP-ribitol <=> G13094 + CMP (R12295, EC 2.7.8.-). Catalysed by fukutin-related protein: fkrp (114133658).
8) (GalNAc)1 (GlcNAc)1 (Man)1 (Rib-ol)2 (P)3 (Ser/Thr)1 <=> (GalNAc)1 (GlcNAc)1 (Man)1 (Rib-ol)2 (Xyl)1 (P)3 (Ser/Thr)1. UDP-D-xylose + G13094 <=> UDP + G13095 (R12244, EC 2.4.2.61). Catalysed by alpha-dystroglycan beta1,4-xylosyltransferase: rxylt1 (114155264).
9) (GalNAc)1 (GlcNAc)1 (Man)1 (Rib-ol)2 (Xyl)1 (P)3 (Ser/Thr)1 <=> (GalNAc)1 (GlcA)1 (GlcNAc)1 (Man)1 (Rib-ol)2 (Xyl)1 (P)3 (Ser/Thr)1. G13095 + UDP-D-glucuronate <=> G13096 + UDP (R12296, EC 2.4.1.-). Catalysed by beta-1,4-glucuronyltransferase 1: b4gat1 (114157967).
10) (GalNAc)1 (GlcA)1 (GlcNAc)1 (Man)1 (Rib-ol)2 (Xyl)1 (P)3 (Ser/Thr)1 <=> (GalNAc)1 (GlcA)1 (GlcNAc)1 (Man)1 (Rib-ol)2 (Xyl)2 (P)3 (Ser/Thr)1. G13096 + UDP-D-xylose <=> G13097 + UDP (R12297, EC 2.4.2.-). Catalysed by glycosyltransferase-like protein LARGE: large2 (114142928), large1 (114160963).
11) (GalNAc)1 (GlcA)1 (GlcNAc)1 (Man)1 (Rib-ol)2 (Xyl)2 (P)3 (Ser/Thr)1 <=> (GalNAc)1 (GlcA)2 (GlcNAc)1 (Man)1 (Rib-ol)2 (Xyl)2 (P)3 (Ser/Thr)1. G13097 + UDP-D-glucuronate <=> G13098 + UDP (R12298, EC 2.4.1.-). Catalysed by glycosyltransferase-like protein LARGE: large2, large1.

De novo purine biosynthesis, PRPP + glutamine => IMP (module M00048, complete in this genome):
1) 5-Phospho-alpha-D-ribose 1-diphosphate + L-Glutamine <=> 5-Phosphoribosylamine. 5-Phosphoribosylamine + Diphosphate + L-Glutamate <=> L-Glutamine + 5-Phospho-alpha-D-ribose 1-diphosphate + H2O (R01072, EC 2.4.2.14). Catalysed by amidophosphoribosyltransferase: ppat (114151175).
2) 5-Phosphoribosylamine <=> 5'-Phosphoribosylglycinamide. ATP + 5-Phosphoribosylamine + Glycine <=> ADP + Orthophosphate + 5'-Phosphoribosylglycinamide (R04144, EC 6.3.4.13). Catalysed by phosphoribosylamine--glycine ligase / phosphoribosylglycinamide formyltransferase / phosphoribosylformylglycinamidine cyclo-ligase: gart (114140906).
3) 5'-Phosphoribosylglycinamide <=> 5'-Phosphoribosyl-N-formylglycinamide. 10-Formyltetrahydrofolate + 5'-Phosphoribosylglycinamide <=> Tetrahydrofolate + 5'-Phosphoribosyl-N-formylglycinamide (R04325, EC 2.1.2.2). Catalysed by phosphoribosylamine--glycine ligase / phosphoribosylglycinamide formyltransferase / phosphoribosylformylglycinamidine cyclo-ligase: gart.
4) 5'-Phosphoribosyl-N-formylglycinamide <=> 2-(Formamido)-N1-(5'-phosphoribosyl)acetamidine. ATP + 5'-Phosphoribosyl-N-formylglycinamide + L-Glutamine + H2O <=> ADP + Orthophosphate + 2-(Formamido)-N1-(5'-phosphoribosyl)acetamidine + L-Glutamate (R04463, EC 6.3.5.3). Catalysed by phosphoribosylformylglycinamidine synthase: pfas (114151336).
5) 2-(Formamido)-N1-(5'-phosphoribosyl)acetamidine <=> Aminoimidazole ribotide. ATP + 2-(Formamido)-N1-(5'-phosphoribosyl)acetamidine <=> ADP + Orthophosphate + Aminoimidazole ribotide (R04208, EC 6.3.3.1). Catalysed by phosphoribosylamine--glycine ligase / phosphoribosylglycinamide formyltransferase / phosphoribosylformylglycinamidine cyclo-ligase: gart.
6) Aminoimidazole ribotide <=> 5-Carboxyamino-1-(5-phospho-D-ribosyl)imidazole. Reaction R07404. No gene is listed for this step.
7) 5-Carboxyamino-1-(5-phospho-D-ribosyl)imidazole <=> 1-(5-Phospho-D-ribosyl)-5-amino-4-imidazolecarboxylate. Reaction R07405. No gene is listed for this step.
* Alternative to steps 6-7: Aminoimidazole ribotide <=> 1-(5-Phospho-D-ribosyl)-5-amino-4-imidazolecarboxylate. 1-(5-Phospho-D-ribosyl)-5-amino-4-imidazolecarboxylate <=> Aminoimidazole ribotide + CO2 (R04209, EC 4.1.1.21). Catalysed by phosphoribosylaminoimidazole carboxylase / phosphoribosylaminoimidazole-succinocarboxamide synthase: paics (114151174).
8) 1-(5-Phospho-D-ribosyl)-5-amino-4-imidazolecarboxylate <=> 1-(5'-Phosphoribosyl)-5-amino-4-(N-succinocarboxamide)-imidazole. ATP + 1-(5-Phospho-D-ribosyl)-5-amino-4-imidazolecarboxylate + L-Aspartate <=> ADP + Orthophosphate + 1-(5'-Phosphoribosyl)-5-amino-4-(N-succinocarboxamide)-imidazole (R04591, EC 6.3.2.6). Catalysed by phosphoribosylaminoimidazole carboxylase / phosphoribosylaminoimidazole-succinocarboxamide synthase: paics.
9) 1-(5'-Phosphoribosyl)-5-amino-4-(N-succinocarboxamide)-imidazole <=> 1-(5'-Phosphoribosyl)-5-amino-4-imidazolecarboxamide. 1-(5'-Phosphoribosyl)-5-amino-4-(N-succinocarboxamide)-imidazole <=> Fumarate + 1-(5'-Phosphoribosyl)-5-amino-4-imidazolecarboxamide (R04559, EC 4.3.2.2). Catalysed by adenylosuccinate lyase: adsl (114160295).
10) 1-(5'-Phosphoribosyl)-5-amino-4-imidazolecarboxamide <=> 1-(5'-Phosphoribosyl)-5-formamido-4-imidazolecarboxamide. 10-Formyltetrahydrofolate + 1-(5'-Phosphoribosyl)-5-amino-4-imidazolecarboxamide <=> Tetrahydrofolate + 1-(5'-Phosphoribosyl)-5-formamido-4-imidazolecarboxamide (R04560, EC 2.1.2.3). Catalysed by phosphoribosylaminoimidazolecarboxamide formyltransferase / IMP cyclohydrolase: atic (114142635).
11) 1-(5'-Phosphoribosyl)-5-formamido-4-imidazolecarboxamide <=> IMP. IMP + H2O <=> 1-(5'-Phosphoribosyl)-5-formamido-4-imidazolecarboxamide (R01127, EC 3.5.4.10). Catalysed by phosphoribosylaminoimidazolecarboxamide formyltransferase / IMP cyclohydrolase: atic.

Lysine degradation, lysine => saccharopine => acetoacetyl-CoA (module M00032, complete in this genome):
1) L-Lysine <=> N6-(L-1,3-Dicarboxypropyl)-L-lysine. N6-(L-1,3-Dicarboxypropyl)-L-lysine + NADP+ + H2O <=> L-Lysine + 2-Oxoglutarate + NADPH + H+ (R00716, EC 1.5.1.8). Catalysed by alpha-aminoadipic semialdehyde synthase: aass (114136268).
2) N6-(L-1,3-Dicarboxypropyl)-L-lysine <=> L-2-Aminoadipate 6-semialdehyde. N6-(L-1,3-Dicarboxypropyl)-L-lysine + NAD+ + H2O <=> L-Glutamate + L-2-Aminoadipate 6-semialdehyde + NADH + H+ (R02313, EC 1.5.1.9). Catalysed by alpha-aminoadipic semialdehyde synthase: aass.
3) L-2-Aminoadipate 6-semialdehyde <=> L-2-Aminoadipate. L-2-Aminoadipate 6-semialdehyde + NAD+ + H2O <=> L-2-Aminoadipate + NADH + H+ (R03102, EC 1.2.1.31). Catalysed by aldehyde dehydrogenase family 7 member A1: aldh7a1 (114150635). Alternatively: L-2-Aminoadipate 6-semialdehyde + NADP+ + H2O <=> L-2-Aminoadipate + NADPH + H+ (R03103, EC 1.2.1.31). Catalysed by aldehyde dehydrogenase family 7 member A1: aldh7a1.
4) L-2-Aminoadipate <=> 2-Oxoadipate. L-2-Aminoadipate + 2-Oxoglutarate <=> 2-Oxoadipate + L-Glutamate (R01939, EC 2.6.1.39). Catalysed by kynurenine/2-aminoadipate aminotransferase: aadat (114157293).
5) 2-Oxoadipate + Enzyme N6-(lipoyl)lysine => [Dihydrolipoyllysine-residue succinyltransferase] S-glutaryldihydrolipoyllysine. 2-Oxoadipate + Enzyme N6-(lipoyl)lysine <=> [Dihydrolipoyllysine-residue succinyltransferase] S-glutaryldihydrolipoyllysine + CO2 (R01940, EC 1.2.4.-). Catalysed by 2-oxoadipate dehydrogenase E1 component: dhtkd1 (114155128). Alternatively: 2-Oxoadipate + Thiamin diphosphate <=> 4-Carboxy-1-hydroxybutyryl-ThPP + CO2 (R13166, EC 1.2.4.-). Catalysed by 2-oxoadipate dehydrogenase E1 component: dhtkd1. Then: 4-Carboxy-1-hydroxybutyryl-ThPP + Enzyme N6-(lipoyl)lysine <=> [Dihydrolipoyllysine-residue succinyltransferase] S-glutaryldihydrolipoyllysine + Thiamin diphosphate (R13167, EC 1.2.4.-). Catalysed by 2-oxoadipate dehydrogenase E1 component: dhtkd1.
6) [Dihydrolipoyllysine-residue succinyltransferase] S-glutaryldihydrolipoyllysine => Glutaryl-CoA. Glutaryl-CoA + Enzyme N6-(dihydrolipoyl)lysine <=> CoA + [Dihydrolipoyllysine-residue succinyltransferase] S-glutaryldihydrolipoyllysine (R02571, EC 2.3.1.61). Catalysed by 2-oxoglutarate dehydrogenase E2 component (dihydrolipoamide succinyltransferase): dlst, 114158173.
* Alternative to steps 5-6: 2-Oxoadipate <=> Glutaryl-CoA. 2-Oxoadipate + CoA + NAD+ <=> Glutaryl-CoA + CO2 + NADH + H+ (R01933, EC 1.2.1.-). Catalysed by dihydrolipoyl dehydrogenase: dld; 2-oxoglutarate dehydrogenase E2 component (dihydrolipoamide succinyltransferase): dlst, 114158173; 2-oxoadipate dehydrogenase E1 component: dhtkd1.
7) New starting compound: Enzyme N6-(dihydrolipoyl)lysine <=> Enzyme N6-(lipoyl)lysine. Reaction R07618 (dld), as in step 6 of module M00009.
8) From the product of step 6: Glutaryl-CoA <=> Crotonoyl-CoA. Glutaryl-CoA + Electron-transferring flavoprotein <=> Crotonoyl-CoA + Reduced electron-transferring flavoprotein + CO2 (R02488, EC 1.3.8.6). Catalysed by glutaryl-CoA dehydrogenase: gcdhb (114147873).
9) Crotonoyl-CoA <=> (S)-3-Hydroxybutanoyl-CoA. Reaction R03026 (echs1, ehhadh, hadhab), as in step 26 of module M00087.
10) (S)-3-Hydroxybutanoyl-CoA <=> Acetoacetyl-CoA. Reaction R01975 (hadh, ehhadh), as in step 27 of module M00087.

Methionine salvage pathway (module M00034, complete in this genome):
1) L-Methionine <=> S-Adenosyl-L-methionine. Orthophosphate + Diphosphate + S-Adenosyl-L-methionine <=> ATP + L-Methionine + H2O (R00177, EC 2.5.1.6). Catalysed by S-adenosylmethionine synthetase: mat1a (114138235), mat2al (114149391), mat2aa (114150088), mat2b (114152477), mat2ab (114155188).
2) S-Adenosyl-L-methionine <=> S-Adenosylmethioninamine. S-Adenosyl-L-methionine + H+ <=> S-Adenosylmethioninamine + CO2 (R00178, EC 4.1.1.50). Catalysed by S-adenosylmethionine decarboxylase: amd1 (114158583).
3) S-Adenosylmethioninamine <=> 5'-Methylthioadenosine. S-Adenosylmethioninamine + Putrescine <=> 5'-Methylthioadenosine + Spermidine (R01920, EC 2.5.1.16). Catalysed by spermidine synthase: srm (114148638).
4) 5'-Methylthioadenosine <=> 5-Methylthio-D-ribose. Reaction R01401. No gene is listed for this step.
5) 5-Methylthio-D-ribose <=> S-Methyl-5-thio-D-ribose 1-phosphate. Reaction R04143. No gene is listed for this step.
* Alternative to steps 4-5: 5'-Methylthioadenosine <=> S-Methyl-5-thio-D-ribose 1-phosphate. 5'-Methylthioadenosine + Orthophosphate <=> Adenine + S-Methyl-5-thio-D-ribose 1-phosphate (R01402, EC 2.4.2.28). Catalysed by 5'-methylthioadenosine phosphorylase: mtap (114144721); purine-nucleoside/S-methyl-5'-thioadenosine phosphorylase / adenosine deaminase: lacc1 (114147724).
6) S-Methyl-5-thio-D-ribose 1-phosphate <=> S-Methyl-5-thio-D-ribulose 1-phosphate (R04420, EC 5.3.1.23). Catalysed by methylthioribose-1-phosphate isomerase: mri1 (114144648).
7) S-Methyl-5-thio-D-ribulose 1-phosphate <=> 2,3-Diketo-5-methylthiopentyl-1-phosphate. S-Methyl-5-thio-D-ribulose 1-phosphate <=> 2,3-Diketo-5-methylthiopentyl-1-phosphate + H2O (R07392, EC 4.2.1.109). Catalysed by methylthioribulose-1-phosphate dehydratase: apip (114142978).
8) 2,3-Diketo-5-methylthiopentyl-1-phosphate <=> 2-Hydroxy-3-keto-5-methylthiopentenyl-1-phosphate. Reaction R07393. No gene is listed for this step.
9) 2-Hydroxy-3-keto-5-methylthiopentenyl-1-phosphate <=> 1,2-Dihydroxy-5-(methylthio)pent-1-en-3-one. Reaction R07394. No gene is listed for this step.
* Alternative to steps 8-9: 2,3-Diketo-5-methylthiopentyl-1-phosphate <=> 1,2-Dihydroxy-5-(methylthio)pent-1-en-3-one. 2,3-Diketo-5-methylthiopentyl-1-phosphate + H2O <=> 1,2-Dihydroxy-5-(methylthio)pent-1-en-3-one + Orthophosphate (R07395, EC 3.1.3.77). Catalysed by enolase-phosphatase E1: enoph1 (114149535).
10) 1,2-Dihydroxy-5-(methylthio)pent-1-en-3-one <=> 4-Methylthio-2-oxobutanoic acid. 1,2-Dihydroxy-5-(methylthio)pent-1-en-3-one + Oxygen <=> 4-Methylthio-2-oxobutanoic acid + Formate (R07364, EC 1.13.11.54). Catalysed by 1,2-dihydroxy-3-keto-5-methylthiopentene dioxygenase: adi1 (114134027).
11) 4-Methylthio-2-oxobutanoic acid <=> L-Methionine. 4-Methylthio-2-oxobutanoic acid + L-Glutamate <=> L-Methionine + 2-Oxoglutarate (R07396, EC 2.6.1.5). Catalysed by tyrosine aminotransferase: tat (114137377).

Leucine degradation, leucine => acetoacetate + acetyl-CoA (module M00036, complete in this genome):
1) L-Leucine <=> 4-Methyl-2-oxopentanoate. L-Leucine + 2-Oxoglutarate <=> 4-Methyl-2-oxopentanoate + L-Glutamate (R01090, EC 2.6.1.42). Catalysed by branched-chain amino acid aminotransferase: 114146422, bcat2 (114159726).
2) 4-Methyl-2-oxopentanoate + Enzyme N6-(lipoyl)lysine => [Dihydrolipoyllysine-residue (2-methylpropanoyl)transferase] S-(3-methylbutanoyl)dihydrolipoyllysine. 4-Methyl-2-oxopentanoate + Thiamin diphosphate <=> 3-Methyl-1-hydroxybutyl-ThPP + CO2 (R07601, EC 1.2.4.4). Catalysed by 2-oxoisovalerate dehydrogenase E1 component subunit alpha: 114133515, 114133516; 2-oxoisovalerate dehydrogenase E1 component subunit beta: bckdhb (114144908). Then: 3-Methyl-1-hydroxybutyl-ThPP + Enzyme N6-(lipoyl)lysine <=> [Dihydrolipoyllysine-residue (2-methylpropanoyl)transferase] S-(3-methylbutanoyl)dihydrolipoyllysine + Thiamin diphosphate (R07602, EC 1.2.4.4). Catalysed by 2-oxoisovalerate dehydrogenase E1 component subunit alpha: 114133515, 114133516; 2-oxoisovalerate dehydrogenase E1 component subunit beta: bckdhb.
3) [Dihydrolipoyllysine-residue (2-methylpropanoyl)transferase] S-(3-methylbutanoyl)dihydrolipoyllysine <=> 3-Methylbutanoyl-CoA + Enzyme N6-(dihydrolipoyl)lysine. 3-Methylbutanoyl-CoA + Enzyme N6-(dihydrolipoyl)lysine <=> CoA + [Dihydrolipoyllysine-residue (2-methylpropanoyl)transferase] S-(3-methylbutanoyl)dihydrolipoyllysine (R04097, EC 2.3.1.168). Catalysed by 2-oxoisovalerate dehydrogenase E2 component (dihydrolipoyl transacylase): dbt (114141387).
4) Enzyme N6-(dihydrolipoyl)lysine <=> Enzyme N6-(lipoyl)lysine. Reaction R07618 (dld), as in step 6 of module M00009.
5) From the product of step 3: 3-Methylbutanoyl-CoA <=> 3-Methylcrotonyl-CoA. 3-Methylbutanoyl-CoA + FAD <=> 3-Methylcrotonyl-CoA + FADH2 (R04095, EC 1.3.8.4, 1.3.8.7). Catalysed by acyl-CoA dehydrogenase: acadm; isovaleryl-CoA dehydrogenase: ivd (114134340).
6) 3-Methylcrotonyl-CoA <=> 3-Methylglutaconyl-CoA. ATP + 3-Methylcrotonyl-CoA + HCO3- <=> ADP + Orthophosphate + 3-Methylglutaconyl-CoA (R04138, EC 6.4.1.4). Catalysed by 3-methylcrotonyl-CoA carboxylase alpha subunit: mccc1 (114150548); 3-methylcrotonyl-CoA carboxylase beta subunit: 114150553, mccc2 (114154927).
7) 3-Methylglutaconyl-CoA <=> (S)-3-Hydroxy-3-methylglutaryl-CoA. (S)-3-Hydroxy-3-methylglutaryl-CoA <=> 3-Methylglutaconyl-CoA + H2O (R02085, EC 4.2.1.18). Catalysed by methylglutaconyl-CoA hydratase: auh (114149508).
8) (S)-3-Hydroxy-3-methylglutaryl-CoA <=> Acetoacetate. (S)-3-Hydroxy-3-methylglutaryl-CoA <=> Acetyl-CoA + Acetoacetate (R01360, EC 4.1.3.4). Catalysed by hydroxymethylglutaryl-CoA lyase: hmgcl (114134061), hmgcll1 (114138482).

GPI-anchor biosynthesis, core oligosaccharide (module M00065, complete in this genome):
1) 1-Phosphatidyl-D-myo-inositol <=> (GlcNAc)1 (Ino-P)1. UDP-N-acetyl-D-glucosamine + 1-Phosphatidyl-D-myo-inositol <=> UDP + G00143 (R05916, EC 2.4.1.198). Catalysed by phosphatidylinositol N-acetylglucosaminyltransferase subunit A: piga (114147979); phosphatidylinositol N-acetylglucosaminyltransferase subunit H: pigh (114158261); phosphatidylinositol N-acetylglucosaminyltransferase subunit C: pigc (114151068); phosphatidylinositol N-acetylglucosaminyltransferase subunit Q: pigq (114159792); phosphatidylinositol N-acetylglucosaminyltransferase subunit P: pigp (114155071); dolichol phosphate-mannose biosynthesis regulatory protein: 114149704, 114149705; phosphatidylinositol N-acetylglucosaminyltransferase subunit Y: pigy (114134514).
2) (GlcNAc)1 (Ino-P)1 <=> (GlcN)1 (Ino-P)1. G00143 + H2O <=> G00144 + Acetate (R05917, EC 3.5.1.89). Catalysed by N-acetylglucosaminylphosphatidylinositol deacetylase: pigl (114152815).
3) (GlcN)1 (Ino-P)1 <=> (GlcN)1 (Ino(acyl)-P)1. G00144 + Palmitoyl-CoA <=> G00145 + CoA (R05918, EC 2.3.-.-). Catalysed by glucosaminylphosphatidylinositol acyltransferase: pigw (114153771).
4) (GlcN)1 (Ino(acyl)-P)1 <=> (GlcN)1 (Ino(acyl)-P)1 (Man)1. Dolichyl phosphate D-mannose + G00145 <=> Dolichyl phosphate + G00146 (R05919, EC 2.4.1.-). Catalysed by GPI mannosyltransferase 1 subunit M: pigm (114137176); GPI mannosyltransferase 1 subunit X: pigx (114150420).
